Pathway: Monobactam biosynthesis - Lysobacter enzymogenes C3
KEGG pathway lez00261
Organism: Lysobacter enzymogenes C3 (Prokaryotes > Bacteria > other Gammaproteobacteria > Lysobacter)
Genes are placed on KEGG's reference pathway by orthology. The organism may not use every step.
Class: Metabolism > Biosynthesis of other secondary metabolites

[Reactions]
  L-4-Hydroxyphenylglycine + L-Arginine + L-Serine => Nocardicin G. 5 ATP + 3 L-4-Hydroxyphenylglycine + L-Arginine + L-Serine + H2O <=> 5 AMP + 5 Diphosphate + Nocardicin G + L-4-Hydroxyphenylglycyl-L-arginine (R10880). Catalysed by MbtH protein: GLE_3677.
  L-Aspartate => 4-Phospho-L-aspartate. ATP + L-Aspartate <=> ADP + 4-Phospho-L-aspartate (R00480, EC 2.7.2.4). Catalysed by bifunctional aspartokinase / homoserine dehydrogenase 1: GLE_0829; bifunctional diaminopimelate decarboxylase / aspartate kinase: lysA (GLE_3732).
  Sulfate => Adenylyl sulfate. ATP + Sulfate <=> Diphosphate + Adenylyl sulfate (R00529, EC 2.7.7.4). Catalysed by bifunctional enzyme CysN/CysC: cysN_cysC (GLE_1238); sulfate adenylyltransferase subunit 2: cysD (GLE_1237).
  Pyruvate + L-Aspartate 4-semialdehyde => (2S,4S)-4-Hydroxy-2,3,4,5-tetrahydrodipicolinate. L-Aspartate 4-semialdehyde + Pyruvate <=> (2S,4S)-4-Hydroxy-2,3,4,5-tetrahydrodipicolinate + H2O (R10147, EC 4.3.3.7). Catalysed by 4-hydroxy-tetrahydrodipicolinate synthase: dapA (GLE_3183), GLE_3683.
  (2S,4S)-4-Hydroxy-2,3,4,5-tetrahydrodipicolinate => 2,3,4,5-Tetrahydrodipicolinate. 2,3,4,5-Tetrahydrodipicolinate + NAD+ + H2O <=> (2S,4S)-4-Hydroxy-2,3,4,5-tetrahydrodipicolinate + NADH + H+ (R04198, EC 1.17.1.8). Catalysed by 4-hydroxy-tetrahydrodipicolinate reductase: dapB (GLE_2236).
  (2S,4S)-4-Hydroxy-2,3,4,5-tetrahydrodipicolinate => 2,3,4,5-Tetrahydrodipicolinate. 2,3,4,5-Tetrahydrodipicolinate + NADP+ + H2O <=> (2S,4S)-4-Hydroxy-2,3,4,5-tetrahydrodipicolinate + NADPH + H+ (R04199, EC 1.17.1.8). Catalysed by 4-hydroxy-tetrahydrodipicolinate reductase: dapB.

[Other genes on the map]
  asd (GLE_2142): aspartate-semialdehyde dehydrogenase [K00133; EC 1.2.1.11]
